Ether lipid metabolism in Stigmatella aurantiaca (strain DW4/3-1)
Subsystem of Path2Models BMID000000141424, a genome-scale metabolic model of Stigmatella aurantiaca (strain DW4/3-1). It holds 2 reactions and 1 gene.
The model assigns no subsystems; reactions are grouped by the KEGG pathway of their KEGG reaction, so a group may be only a fragment of its pathway. Arrows are two-way because the pipeline did not curate directions.

1. Plasmenylethanolamine ethanolamine phosphohydrolase (MNXR17265_i), EC 3.1.4.3
   H(+) + phosphoethanolamine + 1-O-(alk-1-enyl)-2-O-acylglycerol <-> 1-(alk-1-enyl)-2-acyl-sn-glycero-3-phosphoethanolamine + H2O  (intracellular)
   Genes: STAUR_3495

2. R07384 (MNXR17268_i), EC 2.7.8.1
   H(+) + 1-(alk-1-enyl)-2-acyl-sn-glycero-3-phosphoethanolamine + CMP <-> 1-O-(alk-1-enyl)-2-O-acylglycerol + CDP-ethanolamine(1-)  (intracellular)
   Genes: STAUR_3495